One subsystem of AGORA2 Bifidobacterium breve ERR2230051, a genome-scale metabolic model of Bifidobacterium breve ERR2230051, version 2.01: 3 reactions and 1 gene.

1. Dimethylallyltranstransferase, EC 2.5.1.1
   Dimethylallyl diphosphate + Isopentenyl diphosphate → Geranyl diphosphate + Diphosphate  (cytosol)
   Genes: ERR2230051.contigs.RAST.CDS.1817 and unknown genes
   Rhea 22411; KEGG R01658; MetaNetX MNXR97512

2. Geranyltranstransferase, EC 2.5.1.10
   Geranyl diphosphate + Isopentenyl diphosphate → Farnesyl diphosphate + Diphosphate  (cytosol)
   Genes: unknown genes and ERR2230051.contigs.RAST.CDS.1817 and unknown gene
   Rhea 19364; KEGG R02003; MetaNetX MNXR99634

3. Farnesyltranstransferase, EC 2.5.1.29
   Farnesyl diphosphate + Isopentenyl diphosphate → 2-trans,6-trans,10-trans-geranylgeranyl diphosphate(3-) + Diphosphate  (cytosol)
   Genes: ERR2230051.contigs.RAST.CDS.1817
   MetaNetX MNXR55435

Subsystem: Cholesterol metabolism